A KEGG organism pathway
Organism: Dokdonia sp. MED134 (Prokaryotes > Bacteria > Bacteroidota > Dokdonia)
Derived from the reference map by orthology, which does not show that the pathway is active here.

## Genes
- trpE (MED134_13256): anthranilate synthase component I [K01657; EC 4.1.3.27]
- pabA (MED134_13251): para-aminobenzoate synthase, component II [K01658; EC 4.1.3.27]
- MED134_11045: metallo-beta-lactamase superfamily protein [K13075; EC 3.1.1.81]
- MED134_07406: hypothetical protein [K20276]
- MED134_13761: hypothetical protein [K20276]
- fadD (MED134_05414): long-chain-fatty-acid-CoA ligase [K01897; EC 6.2.1.3]
- MED134_06519: transcriptional regulator, CAP family [K10914]
- ribA3 (MED134_07971): GTP cyclohydrolase II [K01497; EC 3.5.4.25]
- ribD (MED134_02050): riboflavin biosynthesis protein RibD [K11752; EC 3.5.4.26, 1.1.1.193]
- MED134_13961: ABC transporter, periplasmic binding protein [K02035]
- MED134_13731: ABC transporter, permease protein [K02033]
- MED134_00905: oligopeptide transport system protein [K02034]
- MED134_08876: ABC transporter, ATP-binding protein [K02031]
- yidC (MED134_14426): 60 KD inner membrane protein [K03217]
- secD (MED134_12956): protein-export membrane protein SecD [K12257]
- secE (MED134_02390): preprotein translocase subunit SecE [K03073]
- MED134_01145: preprotein translocase SecG subunit [K03075]
- secY (MED134_12511): preprotein translocase SecY subunit [K03076]
- MED134_04959: preprotein translocase, YajC subunit [K03210]
- secA (MED134_13511): preprotein translocase subunit SecA [K03070; EC 7.4.2.8]
- ftsY (MED134_12996): signal recognition particle-docking protein FtsY [K03110]
- ffh (MED134_03879): signal recognition 54 kDa protein [K03106; EC 3.6.5.4]

This pathway is Quorum sensing - Dokdonia sp. MED134.
KEGG pathway dok02024
Class: Cellular Processes > Cellular community - prokaryotes
